Vitamin B6 metabolism - Duncaniella sp. C9
KEGG pathway duq00750
Organism: Duncaniella sp. C9 (Prokaryotes > Bacteria > Bacteroidota > Duncaniella)
The steps and any description are KEGG's general ones. This genome's genes are matched to them by orthology.
Only part of this genome's gene assignments is listed here.
Class: Metabolism > Metabolism of cofactors and vitamins

[Reactions]
- 2-Oxo-3-hydroxy-4-phosphobutanoate <=> O-Phospho-4-hydroxy-L-threonine. O-Phospho-4-hydroxy-L-threonine + 2-Oxoglutarate <=> 2-Oxo-3-hydroxy-4-phosphobutanoate + L-Glutamate (R05085, EC 2.6.1.52). Catalysed by phosphoserine aminotransferase: serC (E7745_04520).
- O-Phospho-4-hydroxy-L-threonine => 4-Hydroxy-L-threonine. O-Phospho-4-hydroxy-L-threonine + H2O <=> 4-Hydroxy-L-threonine + Orthophosphate (R05086, EC 4.2.3.1). Catalysed by threonine synthase: thrC (E7745_06455), thrC (E7745_08935).
